Pyrimidine metabolism in an organism or community that the file does not name
Subsystem of bc1010 (lanl/metconsin), a genome-scale metabolic model of an organism or community that the file does not name. It holds 8 reactions.
The model file names no subsystems; reactions are grouped by the subsystem or pathway that their identifiers have in BiGG, VMH, KEGG or MetaCyc, so a group may be only a fragment of its pathway.

1. ATP:UDP phosphotransferase, EC 2.7.4.6
   ATP + UDP -> UTP + ADP  (cytosol)

2. UDP-glucose glucophosphohydrolase, EC 3.6.1.45, 3.6.1.8, 3.6.1.9
   Glucose-1-phosphate + UMP + 2 H+ -> H2O + UDP-glucose  (cytosol)

3. ATP:deoxycitidine 5'-phosphotransferase, EC 2.7.1.145, 2.7.1.74
   Deoxycytidine + ATP -> dCMP + ADP + H+  (cytosol)

4. ATP:dCMP phosphotransferase, EC 2.7.4.25, 2.7.4.14
   ATP + H+ + dCMP -> dCDP + ADP  (cytosol)

5. ATP:dCDP phosphotransferase, EC 2.7.4.6
   ATP + dCDP -> dCTP + ADP  (cytosol)

6. ATP:CMP phosphotransferase, EC 2.7.4.25, 2.7.4.14
   H+ + ATP + CMP -> CDP + ADP  (cytosol)

7. ATP:CDP phosphotransferase, EC 2.7.4.6
   CDP + ATP -> ADP + CTP  (cytosol)

8. ATP:dTDP phosphotransferase, EC 2.7.4.6
   dTDP + ATP -> ADP + TTP  (cytosol)